HOT1A3_annotate_genome_nogap_model_SEED_model (wosnat/HOT1A3-model): Limonene and pinene degradation
Organism: an organism or community that the file does not name
3 reactions and 3 genes.
The model file names no subsystems; reactions are grouped by the subsystem or pathway that their identifiers have in BiGG, VMH, KEGG or MetaCyc, so a group may be only a fragment of its pathway.

1. trans-2-Methyl-5-isopropylhexa-2,5-dienal dehydrogenase, EC 1.2.1.-
   H2O + NAD + trans-2-Methyl-5-isopropylhexa-2,5-dienal ⇌ NADH + 2 H+ + trans-2-Methyl-5-isopropylhexa-2,5-dienoic acid  (cytosol_0)
   Genes: ACZ81_RS06525 or ACZ81_RS12305

2. cis-2-Methyl-5-isopropylhexa-2,5-dienal dehydrogenase, EC 1.2.1.-
   H2O + NAD + cis-2-Methyl-5-isopropylhexa-2,5-dienal ⇌ NADH + 2 H+ + cis-2-Methyl-5-isopropylhexa-2,5-dienoic acid  (cytosol_0)
   Genes: ACZ81_RS06525 or ACZ81_RS12305

3. 3-Isopropylbut-3-enoyl-CoA thioesterase, EC 3.1.2.-
   H2O + 3-Isopropylbut-3-enoyl-CoA → CoA + 2 H+ + 3-Isopropylbut-3-enoic acid  (cytosol_0)
   Genes: ACZ81_RS16350

Genes: ACZ81_RS06525, ACZ81_RS12305, ACZ81_RS16350